One subsystem of AGORA2 Escherichia coli P0299438 6, a genome-scale metabolic model of Escherichia coli P0299438 6, version 2.01: 20 reactions and 22 genes.

- 5 Methyltetrahydropteroyltri L glutamate + S-Adenosyl-L-homocysteine + H+ <-> S-Adenosyl-L-methionine + Tetrahydropteroyltri L glutamate in the cytosol. Methyltransferase (EC 2.1.1.-), encoded by ECP02994386_RS21240.
- S-Adenosyl-L-homocysteine + H2O <-> Adenine + S-Ribosyl-L-homocysteine in the cytosol. S-adenosylhomocysteine nucleosidase reversible (EC 3.2.2.9), encoded by ECP02994386_RS00810 and ECP02994386_RS00810.
- S-Ribosyl-L-homocysteine -> 4,5-dihydroxy-2,3-pentanedione + L-homocysteine in the cytosol. S-ribosylhomocysteine cleavage enzyme (EC 4.4.1.21), encoded by ECP02994386_RS14725.
- L-homocysteine + L-serine -> L-cystathionine + H2O in the cytosol. Cystathionine Beta-Synthase (EC 4.2.1.22), encoded by 1116041.3.2605_5.peg or 1116041.3.2611_5.peg.
- L-cystathionine + H2O -> L-homocysteine + Ammonium + Pyruvate in the cytosol. cystathionine b-lyase (EC 4.4.1.8), encoded by 1116041.3.3338_18.peg.
- 5-Methyltetrahydrofolate + L-homocysteine -> H+ + L-methionine + 5,6,7,8-Tetrahydrofolate in the cytosol. Methionine Synthase (EC 2.1.1.13), encoded by 1116041.3.4377.peg.
- ATP + H2O + L-methionine -> S-Adenosyl-L-methionine + phosphate + Diphosphate in the cytosol. Methionine Adenosyltransferase (EC 2.5.1.6), encoded by ECP02994386_RS16150.
- L-Methionine Sulfoxide + Reduced thioredoxin <-> H2O + L-methionine + Oxidized thioredoxin in the cytosol. L-methionine-S-oxide reductase, reversible (EC 1.8.4.13, 1.8.4.14), encoded by ECP02994386_RS23620.
- O-Acetyl-L-serine + Reduced thioredoxin + thiosulfate(2-) <-> Acetate + L-cysteine + H+ + Sulfite + Oxidized thioredoxin in the cytosol. cysteine synthase (Thiosulfate) (EC 2.5.1.47), encoded by ECP02994386_RS13495.
- L-cysteine + H2O -> Hydrogen sulfide + Ammonium + Pyruvate in the cytosol. Cysteine Desulfhydrase (EC 4.4.1.1), encoded by ECP02994386_RS17140.
- O-Acetyl-L-serine + Hydrogen sulfide -> Acetate + L-cysteine + H+ in the cytosol. cysteine synthase (EC 2.5.1.47), encoded by 1116041.3.2605_5.peg or 1116041.3.2611_5.peg.
- O-Acetyl-L-homoserine + L-cysteine -> Acetate + L-cystathionine + H+ in the cytosol. O-Acetyl-L-homoserine succinate-lyase (adding cysteine) (EC 2.5.1.48), encoded by 1116041.3.4302.peg.
- L-cysteine + O-Succinyl-L-homoserine <-> L-cystathionine + H+ + Succinate in the cytosol. O-succinylhomoserine lyase reversible (EC 4.2.99.9), encoded by ECP02994386_RS22065.
- H2O + O-Succinyl-L-homoserine <-> 2-Oxobutanoate + H+ + Ammonium + Succinate in the cytosol. O-succinylhomoserine lyase (elimination), reversible (EC 4.2.99.9), encoded by ECP02994386_RS22065.
- 5 Methyltetrahydropteroyltri L glutamate + L-homocysteine -> L-methionine + Tetrahydropteroyltri L glutamate in the cytosol. 5 methyltetrahydropteroyltriglutamate homocysteine S methyltransferase (EC 2.1.1.14), encoded by 1116041.3.4141_18.peg.
- L-homoserine + Succinyl-CoA -> CoA + O-Succinyl-L-homoserine in the cytosol. homoserine O-succinyltransferase (EC 2.3.1.46), encoded by 1116041.3.4370.peg.
- Phosphoadenosine phosphosulfate + Reduced thioredoxin -> 2 H+ + adenosine 3,5-bismonophosphate(4-) + Sulfite + Oxidized thioredoxin in the cytosol. RE3009C, encoded by unknown gene and ECP02994386_RS15155.
- Acetyl-CoA + L-serine -> O-Acetyl-L-serine + CoA in the cytosol. Serine acetyltransferase (EC 2.3.1.30), encoded by 1116041.3.358_4.peg or 1116041.3.3902_1.peg.
- 2-keto-4-methylthiobutyrate + L-glutamate -> 2-Oxoglutarate + L-methionine in the cytosol. 2-keto-4-methylthiobutyrate transamination (EC 2.6.1.5, 2.6.1.57), encoded by ECP02994386_RS03090.
- L-serine -> Ammonium + Pyruvate in the cytosol. L-Serine Ammonia-Lyase Ec:4.3.1.17, encoded by (ECP02994386_RS17665 or ECP02994386_RS09950 or ECP02994386_RS15335) and (ECP02994386_RS09950 or ECP02994386_RS15335 or ECP02994386_RS17665).

Subsystem: Methionine and cysteine metabolism